Pantothenate and CoA biosynthesis in Gardnerella vaginalis
Subsystem of 2702.477 (emmamglass/Gardnerella-Interactions), a genome-scale metabolic model of Gardnerella vaginalis. It holds 8 reactions and 3 genes.
The model file names no subsystems; reactions are grouped by the subsystem or pathway that their identifiers have in BiGG, VMH, KEGG or MetaCyc, so a group may be only a fragment of its pathway.
Identifiers like gvh:HMPREF9231_0309 are KEGG genes, often of other species, which seem to stand in for this genome's matching genes.

1. CoA:apo-[acyl-carrier-protein] pantetheinephosphotransferase (rxn06023_c), EC 2.7.8.-, 2.7.8.7
   CoA + apo-ACP <-> Adenosine 3-5-bisphosphate + ACP  (cytosol)
   Genes: gvh:HMPREF9231_0309

2. ATP:pantothenate 4'-phosphotransferase (rxn02128_c), EC 2.7.1.33, 2.7.1.34
   Pantetheine + ATP <-> Phosphopantetheine + ADP + H+  (cytosol)
   Genes: gva:HMPREF0424_1063

3. ATP:pantothenate 4'-phosphotransferase (rxn03047_c), EC 2.7.1.33
   N-Pantothenoylcysteine + ATP <-> (R)-4'-Phosphopantothenoyl-L-cysteine + ADP + H+  (cytosol)
   Genes: gva:HMPREF0424_1063

4. Acetolactate Synthase (rxn33164_c), EC 2.2.1.6
   2 Pyruvate + H+ -> ALCTT + CO2  (cytosol)
   Genes: gva:HMPREF0424_1043

5. (R)-pantetheine amidohydrolase (rxn02130_c), EC 3.5.1.92
   H2O + Pantetheine <-> Cysteamine + PAN  (cytosol)

6. ATP:pantothenate 4'-phosphotransferase (rxn12510_c), EC 2.7.1.33
   PAN + ATP <-> 4-phosphopantothenate + ADP + H+  (cytosol)
   Genes: gva:HMPREF0424_1063

7. Pantothenate amidohydrolase (rxn01792_c), EC 3.5.1.22
   H2O + PAN <-> beta-Alanine + Pantoate  (cytosol)

8. (R)-Pantoate:NADP+ 2-oxidoreductase (rxn01790_c), EC 1.1.1.169
   Pantoate + NADP <-> 2-Dehydropantoate + NADPH + H+  (cytosol)

Genes: gvh:HMPREF9231_0309, gva:HMPREF0424_1063, gva:HMPREF0424_1043